Tetrahydrobiopterin metabolism in Salmonella enterica subsp enterica serovar Tennessee str CDC07 0191
Subsystem of AGORA2 Salmonella enterica subsp enterica serovar Tennessee str CDC07 0191, a genome-scale metabolic model of Salmonella enterica subsp enterica serovar Tennessee str CDC07 0191, version 2.01. It holds 3 reactions and 2 genes.

1. 6, 7-Dihydropteridine Reductase (DHPR), EC 1.5.1.34
   6,7-dihydrobiopterin + proton + Nicotinamide adenine dinucleotide - reduced => Nicotinamide adenine dinucleotide + 5,6,7,8-tetrahydrobiopterin  (cytosol)
   Genes: Z027_RS0116975

2. GTP Cyclohydrolase I (GTPCI), EC 3.5.4.16
   GTP + Water => 7,8-dihydroneopterin 3-triphosphate(4-) + Formate + proton  (cytosol)
   Genes: 573395.3.3574_1.peg

3. NADPH:6, 7-Dihydropteridine Oxidoreductase Ec:1.5.1.34 (r0398)
   6,7-dihydrobiopterin + proton + Nicotinamide adenine dinucleotide phosphate - reduced => Nicotinamide adenine dinucleotide phosphate + 5,6,7,8-tetrahydrobiopterin  (cytosol)
   Genes: Z027_RS0116975

Genes: Z027_RS0116975, 573395.3.3574_1.peg